One subsystem of AGORA2 Streptococcus agalactiae BSU92, a genome-scale metabolic model of Streptococcus agalactiae BSU92, version 2.01: 12 reactions and 6 genes.

1. acetolactate synthase, EC 2.2.1.6
   H+ + 2 Pyruvate -> (S)-2-Acetolactate + CO2  (cytosol)
   Genes: alsS [WP_000140344.1]

2. pyruvatethiamin diphosphate acetaldehydetransferase, EC 2.2.1.6
   H+ + Pyruvate + Thiamine diphosphate -> CO2 + Hydroxy ethyl Thiamin diphosphate  (cytosol)
   Genes: SAG0108_RS121130 or alsS [WP_000140344.1]

3. 3 hydroxyisobutyrate dehydrogenase, EC 1.1.1.31
   3-hydroxy-2-methylpropanoate + NAD+ -> 2-methyl-3-oxopropanoate + H+ + NADH  (cytosol)
   Genes: SAG0108_RS113390

4. Isoleucine Transaminase, EC 2.6.1.42
   2-Oxoglutarate + L-isoleucine <-> 3-methyl-2-oxopentanoate + L-glutamate  (cytosol)
   Genes: 1154832.3.1877_18.peg

5. 2-oxoisovalerate dehydrogenase (acylating; 3-methyl-2-oxopentanoate), EC 1.2.1.25
   3-methyl-2-oxopentanoate + CoA + NAD+ -> 2-methylbutanoyl-CoA(4-) + CO2 + NADH  (cytosol)

6. Leucine Transaminase, EC 2.6.1.42, 2.6.1.6, 2.6.1.67
   2-Oxoglutarate + L-leucine <-> 4-methyl-2-oxopentanoate + L-glutamate  (cytosol)
   Genes: 1154832.3.1877_18.peg

7. 2-oxoisovalerate dehydrogenase (acylating; 4-methyl-2-oxopentaoate), EC 1.2.1.25
   4-methyl-2-oxopentanoate + CoA + NAD+ <-> CO2 + Isovaleryl-CoA + NADH  (cytosol)

8. Valine Transaminase, EC 2.6.1.42, 2.6.1.6
   2-Oxoglutarate + L-valine <-> 3-methyl-2-oxobutanoate + L-glutamate  (cytosol)
   Genes: 1154832.3.1877_18.peg

9. ketol-acid reductoisomerase (2-Acetolactate), EC 1.1.1.86
   (S)-2-Aceto-2-hydroxybutanoate + H+ + NADPH <-> (R)-2,3-Dihydroxy-3-methylpentanoate + NADP+  (cytosol)

10. Dihydroxy-acid dehydratase (2,3-dihydroxy-3-methylpentanoate), EC 4.2.1.9
   (R)-2,3-Dihydroxy-3-methylpentanoate -> 3-methyl-2-oxopentanoate + H2O  (cytosol)

11. 2-Methylacetyl-CoA thiolase, EC 2.3.1.16
   2-methylacetoacetyl-CoA(4-) + CoA -> Acetyl-CoA + Propanoyl-CoA  (cytosol)
   Genes: SAG0108_RS120860

12. (2R,3S)-2-methylmalyl-CoA hydro-lyase (2-methylfumaryl-CoA-forming)
   L-erythro-3-Methylmalyl-CoA <-> H2O + H+ + Mesaconyl-CoA  (cytosol)
   Genes: WP_000667365.1

Subsystem: Valine, leucine, and isoleucine metabolism